One subsystem of The Consensus Genome-Scale Metabolic Model of Yeast (hongzhonglu/digital_cell_course), a genome-scale metabolic model of Saccharomyces cerevisiae S288C: 27 reactions and 9 genes.

1. acetyl-CoA ACP transacylase
   acetyl-CoA + ACP1 ⇌ acetyl-ACP + coenzyme A  (mitochondrion)
   Genes: ACP1
   Evidence: PMID 15387819

2. acetyl-CoA carboxylase, reaction, EC 6.3.4.14
   acetyl-CoA + ATP + bicarbonate → ADP + H+ + malonyl-CoA + phosphate  (cytoplasm)
   Genes: BPL1 and ACC1

3. fatty-acyl-CoA synthase (n-C16:0CoA), EC 2.3.1.86
   acetyl-CoA + 21 H+ + 7 malonyl-CoA + 14 NADPH → 7 carbon dioxide + 7 coenzyme A + 7 H2O + 14 NADP(+) + palmitoyl-CoA  (cytoplasm)
   Genes: FAS1 and FAS2
   Evidence: PMID 22345606

4. fatty-acyl-CoA synthase (n-C18:0CoA), EC 2.3.1.86
   acetyl-CoA + 24 H+ + 8 malonyl-CoA + 16 NADPH → 8 carbon dioxide + 8 coenzyme A + 8 H2O + 16 NADP(+) + stearoyl-CoA  (cytoplasm)
   Genes: FAS1 and FAS2
   Evidence: PMID 22345606

5. fatty-acid--CoA ligase (decanoate), EC 6.2.1.3
   ATP + coenzyme A + decanoate ⇌ AMP + decanoyl-CoA + diphosphate  (peroxisome)
   Genes: FAA2

6. fatty-acid--CoA ligase (dodecanoate), EC 6.2.1.3
   ATP + coenzyme A + laurate ⇌ AMP + diphosphate + lauroyl-CoA  (peroxisome)
   Genes: FAA2

7. fatty-acid--CoA ligase (hexadecanoate), EC 6.2.1.3
   ATP + coenzyme A + palmitate ⇌ AMP + diphosphate + palmitoyl-CoA  (peroxisome)
   Genes: FAA2

8. fatty-acid--CoA ligase (octanoate), EC 6.2.1.3
   ATP + coenzyme A + octanoate ⇌ AMP + diphosphate + octanoyl-CoA  (peroxisome)
   Genes: FAA2

9. fatty-acid--CoA ligase (tetradecanoate), EC 6.2.1.3
   ATP + coenzyme A + myristate ⇌ AMP + diphosphate + myristoyl-CoA  (peroxisome)
   Genes: FAA2

10. fatty-acid--CoA ligase (tetradecanoate), ER membrane, EC 6.2.1.3
   coenzyme A + ATP + myristate ⇌ myristoyl-CoA + AMP + diphosphate  (endoplasmic reticulum membrane)
   Genes: FAA4 or FAA1
   Evidence: PMID 22345606

11. fatty-acid--CoA ligase (hexadecanoate), ER membrane, EC 6.2.1.3
   coenzyme A + ATP + palmitate ⇌ palmitoyl-CoA + AMP + diphosphate  (endoplasmic reticulum membrane)
   Genes: FAA4 or FAA1
   Evidence: PMID 22345606

12. fatty-acid--CoA ligase (hexadecenoate), ER membrane, EC 6.2.1.3
   coenzyme A + ATP + palmitoleate ⇌ palmitoleoyl-CoA(4-) + AMP + diphosphate  (endoplasmic reticulum membrane)
   Genes: FAA4 or FAA1
   Evidence: PMID 22345606

13. fatty-acid--CoA ligase (octadecanoate), ER membrane, EC 6.2.1.3
   coenzyme A + ATP + stearate ⇌ stearoyl-CoA + AMP + diphosphate  (endoplasmic reticulum membrane)
   Genes: FAA4 or FAA1
   Evidence: PMID 22345606

14. fatty-acid--CoA ligase (octadecenoate), ER membrane, EC 6.2.1.3
   coenzyme A + ATP + oleate ⇌ oleoyl-CoA + AMP + diphosphate  (endoplasmic reticulum membrane)
   Genes: FAA4 or FAA1
   Evidence: PMID 22345606

15. fatty-acid--CoA ligase (tetradecanoate), lipid particle, EC 6.2.1.3
   coenzyme A + ATP + myristate ⇌ diphosphate + AMP + myristoyl-CoA  (lipid particle)
   Genes: FAA4 or FAA1
   Evidence: PMID 22345606

16. fatty-acid--CoA ligase (hexadecanoate), lipid particle, EC 6.2.1.3
   coenzyme A + ATP + palmitate ⇌ diphosphate + AMP + palmitoyl-CoA  (lipid particle)
   Genes: FAA4 or FAA1
   Evidence: PMID 22345606

17. fatty-acid--CoA ligase (hexadecenoate), lipid particle, EC 6.2.1.3
   coenzyme A + ATP + palmitoleate ⇌ diphosphate + AMP + palmitoleoyl-CoA(4-)  (lipid particle)
   Genes: FAA4 or FAA1
   Evidence: PMID 22345606

18. fatty-acid--CoA ligase (octadecanoate), lipid particle, EC 6.2.1.3
   coenzyme A + ATP + stearate ⇌ diphosphate + AMP + stearoyl-CoA  (lipid particle)
   Genes: FAA4 or FAA1
   Evidence: PMID 22345606

19. fatty-acid--CoA ligase (octadecenoate), lipid particle, EC 6.2.1.3
   coenzyme A + ATP + oleate ⇌ diphosphate + AMP + oleoyl-CoA  (lipid particle)
   Genes: FAA4 or FAA1
   Evidence: PMID 22345606

20. fatty-acid--CoA ligase (hexadecenoate), peroxisome, EC 6.2.1.3
   ATP + coenzyme A + palmitoleate ⇌ AMP + diphosphate + palmitoleoyl-CoA(4-)  (peroxisome)
   Genes: FAA2
   Evidence: PMID 22345606

21. fatty-acid--CoA ligase (octadecanoate), peroxisome, EC 6.2.1.3
   ATP + coenzyme A + stearate ⇌ AMP + diphosphate + stearoyl-CoA  (peroxisome)
   Genes: FAA2
   Evidence: PMID 22345606

22. fatty-acid--CoA ligase (octadecenoate), peroxisome, EC 6.2.1.3
   ATP + coenzyme A + oleate ⇌ AMP + diphosphate + oleoyl-CoA  (peroxisome)
   Genes: FAA2
   Evidence: PMID 22345606

23. fatty-acid--CoA ligase (arachidate), cell envelope, EC 6.2.1.3
   ATP + coenzyme A + arachidate ⇌ AMP + diphosphate + icosanoyl-CoA  (cell envelope)
   Genes: FAA3
   Evidence: PMID 22345606

24. fatty-acid--CoA ligase (behenate), cell envelope, EC 6.2.1.3
   ATP + coenzyme A + behenate ⇌ AMP + diphosphate + docosanoyl-CoA  (cell envelope)
   Genes: FAA3
   Evidence: PMID 22345606

25. fatty-acid--CoA ligase (lignoceric acid), cell envelope, EC 6.2.1.3
   ATP + coenzyme A + lignoceric acid ⇌ AMP + diphosphate + tetracosanoyl-CoA  (cell envelope)
   Genes: FAA3
   Evidence: PMID 22345606

26. fatty-acid--CoA ligase (cerotic acid), cell envelope, EC 6.2.1.3
   ATP + coenzyme A + cerotic acid ⇌ AMP + diphosphate + hexacosanoyl-CoA  (cell envelope)
   Genes: FAA3
   Evidence: PMID 22345606

27. long-chain-fatty-acid---CoA ligase, EC 6.2.1.3
   ATP + coenzyme A + (9Z,12Z)-octadecadienoate → AMP + diphosphate + trans-2,cis-9-octadecadienoyl-CoA  (cytoplasm)
   Genes: FAA1 or FAA2 or FAA4 or FAA3
   Note: metabolites observed in metabolomics data (PR #156)

Genes: ACP1, BPL1, ACC1, FAA2, FAS1, FAS2, FAA4, FAA1, FAA3

Subsystem: Fatty acid biosynthesis